One subsystem of SRR9275217.asm1 (Gibbons-Lab/2021_microbiome_course_data), a genome-scale metabolic model of an organism or community that the file does not name: 3 reactions.
The model file names no subsystems; reactions are grouped by the subsystem or pathway that their identifiers have in BiGG, VMH, KEGG or MetaCyc, so a group may be only a fragment of its pathway.

- CoA + 4 H+ + O-Succinylbenzoyl-CoA ⇌ Benzoyl-CoA + Succinyl-CoA in the cytosol. Benzoylsuccinyl-CoA thiolase, no gene assigned. MetaNetX MNXR96324.
- Benzoate + 4 H+ + Succinyl-CoA ⇌ Benzoyl-CoA + Succinate in the cytosol. Succinyl:benzoate CoA transferase, no gene assigned. MetaNetX MNXR104614.
- Benzaldehyde + H2O + NAD+ ⇌ Benzoate + 2 H+ + NADH in the cytosol. Benzaldehyde dehydrogenase (EC 1.2.1.28, 1.2.1.29), no gene assigned. Rhea 11840, 11841; KEGG R01419, R01486; MetaNetX MNXR96365.

Subsystem: Aromatic Compound degradation